Clostridium difficile 630 (csbl/Jenior_CdifficileGENRE_2021): Anthocyanin biosynthesis
Organism: Clostridioides difficile 630
6 reactions and 1 gene.
The model file names no subsystems; reactions are grouped by the subsystem or pathway that their identifiers have in BiGG, VMH, KEGG or MetaCyc, so a group may be only a fragment of its pathway.

1. hydroxycinnamoyl-CoA:anthocyanidin 3,5-diglucoside 5-O-glucoside-6'''-O-hydroxycinnamoyltransferase, EC 2.3.1.153
   4-Coumaroyl-CoA + Pelargonin <-> CoA + Pelargonidin 3-O-beta-D-glucoside 5-O-(6-coumaroyl-beta-D-glucoside)  (cytosol)
   Genes: 272563.8.peg.3683

2. hydroxycinnamoyl-CoA:anthocyanidin 3,5-diglucoside 5-O-glucoside-6'''-O-hydroxycinnamoyltransferase, EC 2.3.1.153
   Caffeoyl-CoA + Cyanin <-> CoA + Cyanidin 3-glucoside 5-caffeoylglucoside  (cytosol)
   Genes: 272563.8.peg.3683

3. hydroxycinnamoyl-CoA:anthocyanidin 3,5-diglucoside 5-O-glucoside-6'''-O-hydroxycinnamoyltransferase, EC 2.3.1.153
   Caffeoyl-CoA + Delphin <-> CoA + Delphinidin 3-glucoside 5-caffoyl-glucoside  (cytosol)
   Genes: 272563.8.peg.3683

4. hydroxycinnamoyl-CoA:anthocyanidin 3,5-diglucoside 5-O-glucoside-6'''-O-hydroxycinnamoyltransferase, EC 2.3.1.153
   4-Coumaroyl-CoA + Delphin <-> CoA + Delphinidin 3-O-beta-D-glucoside 5-O-(6-coumaroyl-beta-D-glucoside)  (cytosol)
   Genes: 272563.8.peg.3683

5. hydroxycinnamoyl-CoA:anthocyanidin 3,5-diglucoside 5-O-glucoside-6'''-O-hydroxycinnamoyltransferase, EC 2.3.1.153
   Caffeoyl-CoA + Pelargonin <-> CoA + Pelargonidin 3-glucoside 5-caffeoylglucoside  (cytosol)
   Genes: 272563.8.peg.3683

6. hydroxycinnamoyl-CoA:anthocyanidin 3,5-diglucoside 5-O-glucoside-6'''-O-hydroxycinnamoyltransferase, EC 2.3.1.153
   4-Coumaroyl-CoA + Cyanin <-> CoA + Cyanidin 3-O-beta-D-glucoside 5-O-(6-coumaroyl-beta-D-glucoside)  (cytosol)
   Genes: 272563.8.peg.3683